One subsystem of AGORA 1.03 Parabacteroides merdae ATCC 43184, a genome-scale metabolic model of Parabacteroides merdae ATCC 43184: 30 reactions and 19 genes.

1. 4-amino-4-deoxychorismate synthase, EC 2.6.1.85
   chorismate + L-glutamine => 4-amino-4-deoxychorismate + L-glutamate(1-)  (cytosol)
   Genes: 411477.4.peg.2209 or 411477.4.peg.896 or 411477.4.peg.896

2. 4-aminobenzoate synthase, EC 4.1.3.38
   4-amino-4-deoxychorismate => 4-Aminobenzoate + H+ + pyruvate  (cytosol)
   Genes: 411477.4.peg.2208

3. dihydropteroate synthase
   2-Amino-4-hydroxy-6-hydroxymethyl-7,8-dihydropteridine + 4-Aminobenzoate => Dihydropteroate + H2O  (cytosol)
   Genes: 411477.4.peg.557

4. dihydrofolate synthase, EC 6.3.2.12, 6.3.2.17
   ATP + Dihydropteroate + L-glutamate(1-) => ADP + 7,8-Dihydrofolate + H+ + phosphate  (cytosol)
   Genes: 411477.4.peg.1936

5. dihydrofolate reductase
   7,8-Dihydrofolate + NADP+ <=> Folate + NADPH  (cytosol)
   Genes: 411477.4.peg.1592

6. Dihydrofolate Reductase, EC 1.5.1.3
   7,8-Dihydrofolate + H+ + NADPH <=> NADP+ + 5,6,7,8-Tetrahydrofolate  (cytosol)
   Genes: 411477.4.peg.1592

7. Folylpolyglutamate Synthetase
   ATP + 4 L-glutamate(1-) + 5,6,7,8-Tetrahydrofolate => pentaglutamyl folate (THF) + ADP + 3 H2O + H+ + phosphate  (cytosol)
   Genes: 411477.4.peg.1936

8. TetrahydrofolateL-glutamate gamma-ligase (ADP-forming), EC 6.3.2.17
   ATP + L-glutamate(1-) + 5,6,7,8-Tetrahydrofolate => ADP + H+ + phosphate + Tetrahydrofolyl-[Glu](2)  (cytosol)
   Genes: 411477.4.peg.1936

9. Formate-Tetrahydrofolate Ligase
   ATP + Formate + 5,6,7,8-Tetrahydrofolate => 10-Formyltetrahydrofolate + ADP + phosphate  (cytosol)
   Genes: 411477.4.peg.2552

10. Folylpolyglutamate Synthetase (10Fthf)
   10-Formyltetrahydrofolate + ATP + 4 L-glutamate(1-) => 10-formyltetrahydrofolate-[Glu](5) + ADP + 3 H2O + H+ + phosphate  (cytosol)
   Genes: 411477.4.peg.1936

11. Methenyltetrahydrofolate Cyclohydrolase, EC 1.5.1.15, 3.5.4.9
   H2O + 5,10-Methenyltetrahydrofolate <=> 10-Formyltetrahydrofolate + H+  (cytosol)
   Genes: 411477.4.peg.1290 or 411477.4.peg.2552

12. Glutamate formiminotransferase (EC 2.1.2.5) @ Glutamate formyltransferase
   5-Formiminotetrahydrofolate + L-glutamate(1-) <=> N-Formimidoyl-L-glutamate + H+ + 5,6,7,8-Tetrahydrofolate  (cytosol)
   Genes: 411477.4.peg.1683

13. Glycine Cleavage System, EC 1.4.4.2, 1.8.1.4, 2.1.2.10
   Glycine + NAD+ + 5,6,7,8-Tetrahydrofolate => CO2 + 5,10-Methylenetetrahydrofolate + NADH + Ammonium  (cytosol)

14. methylenetetrahydrofolate reductase NADPH2
   5-Methyltetrahydrofolate + NADP+ <=> 2 H+ + 5,10-Methylenetetrahydrofolate + NADPH  (cytosol)
   Genes: 411477.4.peg.2468

15. Methylenetetrahydrofolate Dehydrogenase (NADP), EC 1.5.1.5
   5,10-Methylenetetrahydrofolate + NADP+ <=> 5,10-Methenyltetrahydrofolate + NADPH  (cytosol)
   Genes: 411477.4.peg.1290

16. Formiminotetrahydrofolate Cyclodeaminase (Ec 4.3.1.4)
   5-Formiminotetrahydrofolate + 2 H+ <=> 5,10-Methenyltetrahydrofolate + Ammonium  (cytosol)
   Genes: 411477.4.peg.1681

17. 5-Methyltetrahydrofolate:NAD+ Oxidoreductase / Ec:1.5.1.20
   5-Methyltetrahydrofolate + NAD+ <=> 2 H+ + 5,10-Methylenetetrahydrofolate + NADH  (cytosol)
   Genes: 411477.4.peg.2468

18. dihydropteroate synthase, EC 2.5.1.15
   4-Aminobenzoate + 6-hydroxymethyl-dihydropterin pyrophosphate => Dihydropteroate + Diphosphate  (cytosol)
   Genes: 411477.4.peg.557

19. dihydropteroate synthase, EC 2.5.1.15
   2-Amino-4-hydroxy-6-hydroxymethyl-7,8-dihydropteridine diphosphate + 4-Aminobenzoate => Dihydropteroate + Diphosphate  (cytosol)
   Genes: 411477.4.peg.557

20. alkaline phosphatase (Dihydroneopterin), EC 3.1.3.1
   7,8-dihydroneopterin 3-triphosphate(4-) + 3 H2O => Dihydroneopterin + 2 H+ + 3 phosphate  (cytosol)
   Genes: 411477.4.peg.1237 or 411477.4.peg.191 or 411477.4.peg.2083

21. dihydroneopterin aldolase
   Dihydroneopterin => 2-Amino-4-hydroxy-6-hydroxymethyl-7,8-dihydropteridine + glycolaldehyde  (cytosol)
   Genes: 411477.4.peg.1524

22. 2-amino-4-hydroxy-6-hydroxymethyldihydropteridine diphosphokinase
   2-Amino-4-hydroxy-6-hydroxymethyl-7,8-dihydropteridine + ATP => 2-Amino-4-hydroxy-6-hydroxymethyl-7,8-dihydropteridine diphosphate + AMP + H+  (cytosol)
   Genes: 411477.4.peg.621

23. dihydroneopterin aldolase
   Dihydroneopterin => 6-hydroxymethyl dihydropterin + glycolaldehyde  (cytosol)
   Genes: 411477.4.peg.1524

24. 6-hydroxymethyl-dihydropterin pyrophosphokinase, EC 2.7.6.3
   6-hydroxymethyl dihydropterin + ATP => 6-hydroxymethyl-dihydropterin pyrophosphate + AMP + H+  (cytosol)
   Genes: 411477.4.peg.621

25. Meso-diaminopimelate D-dehydrogenase
   meso-2,6-Diaminoheptanedioate + H2O + NADP+ <=> H+ + L-2-Amino-6-oxopimelate + NADPH + Ammonium  (cytosol)
   Genes: 411477.4.peg.1698

26. 5-Formethyltetrahydrofolate Cyclo-Ligase, EC 6.3.3.2
   5-formyltetrahydrofolate(2-) + ATP => ADP + 5,10-Methenyltetrahydrofolate + phosphate  (cytosol)
   Genes: 411477.4.peg.1266

27. GTP 7, 8-8, 9-Dihydrolase, EC 3.5.4.16
   GTP + H2O => Formamidopyrimidine nucleoside triphosphate  (cytosol)
   Genes: 411477.4.peg.3032

28. Formamidopyrimidine Nucleoside Triphosphate 7, 8-8, 9-Dihydrolase, EC 3.5.4.16
   Formamidopyrimidine nucleoside triphosphate + H2O => 2,5-Diaminopyrimidine nucleoside triphosphate + Formate + H+  (cytosol)
   Genes: 411477.4.peg.3032

29. GTP 7, 8-8, 9-Dihydrolase, EC 3.5.4.16
   2,5-Diaminopyrimidine nucleoside triphosphate => 2,5-Diamino-6-(5-triphosphoryl-3,4-trihydroxy-2-oxopentyl)- amino-4-oxopyrimidine  (cytosol)
   Genes: 411477.4.peg.3032

30. 2-Amino-4-Hydroxy-6- (Erythro-1, 2, 3-Trihydroxypropyl) Dihydropteridine Triphosphate 7, 8-8, 9-Dihydrolase, EC 3.5.4.16
   7,8-dihydroneopterin 3-triphosphate(4-) + H2O => 2,5-Diamino-6-(5-triphosphoryl-3,4-trihydroxy-2-oxopentyl)- amino-4-oxopyrimidine  (cytosol)
   Genes: 411477.4.peg.3032

Subsystem: Folate metabolism